One subsystem of Path2Models BMID000000140662, a genome-scale metabolic model of Clostridium botulinum (strain Langeland / NCTC 10281 / Type F): 4 reactions and 1 gene.
The model assigns no subsystems; reactions are grouped by the KEGG pathway of their KEGG reaction, so a group may be only a fragment of its pathway. Arrows are two-way because the pipeline did not curate directions.

1. R05657, EC 2.1.1.-
   1-phenanthrol + CH3-R <-> L-argininium(1+) + 1-methoxyphenanthrene  (intracellular)
   Genes: CLI_2915

2. R09180, EC 2.1.1.-
   CH3-R + 1-Hydroxy-6-methoxypyrene <-> 1,6-Dimethoxypyrene + L-argininium(1+)  (intracellular)
   Genes: CLI_2915

3. R09177, EC 2.1.1.-
   H(+) + S-adenosyl-L-homocysteine + 1-Methoxypyrene <-> S-adenosyl-L-methionine + 1-Hydroxypyrene  (intracellular)
   Genes: CLI_2915

4. Protocatechuate:oxygen 3,4-oxidoreductase (decyclizing), EC 1.13.11.3
   2 H(+) + 3-carboxy-cis,cis-muconate(3-) <-> 3,4-dihydroxybenzoate + dioxygen  (intracellular)

Subsystem: Polycyclic aromatic hydrocarbon degradation